One subsystem of Lactobacillus sp. UMNPBX13 (Tjmoutinho/Lactobacillus), a genome-scale metabolic model of Lactobacillus sp. UMNPBX13: 4 reactions and 4 genes.
The model file names no subsystems; reactions are grouped by the subsystem or pathway that their identifiers have in BiGG, VMH, KEGG or MetaCyc, so a group may be only a fragment of its pathway.

reaction | equation | compartment | EC | gene rule | PMID
N-Formyl-L-aspartate amidohydrolase | H2O + N-Formyl-L-aspartate ⇌ L-Aspartate + Formate | cytosol | 3.5.1.15, 3.5.1.8 | 2042034_._3_._peg_._846 | -
N-Formimino-L-glutamate formiminohydrolase | L-Glutamate + Formamide → H2O + N-Formimino-L-glutamate | cytosol | 3.5.3.8 | 2042034_._3_._peg_._975 | -
5-Formiminotetrahydrofolate:L-glutamate N-formiminotransferase | L-Glutamate + 5-Formiminotetrahydrofolate ⇌ Tetrahydrofolate + N-Formimino-L-glutamate | cytosol | 2.1.2.5 | 2042034_._3_._peg_._2143 | -
D-erythro-1-(Imidazol-4-yl)glycerol 3-phosphate hydro-lyase | D-erythro-imidazol-glycerol-phosphate → H2O + imidazole acetol-phosphate | cytosol | 4.2.1.19 | 2042034_._3_._peg_._15 | -

Subsystem: Histidine metabolism